Transport, periplasmatic in Salmonella enterica subsp enterica serovar Montevideo str SARB31 (part 2 of 5)
Subsystem of AGORA2 Salmonella enterica subsp enterica serovar Montevideo str SARB31, a genome-scale metabolic model of Salmonella enterica subsp enterica serovar Montevideo str SARB31, version 2.01. It holds 1088 reactions.

205. Glucuronate transport in via proton symport Alpha-Hydroxyalprazolam Glucuronide, periplasmatic
   Alpha-Hydroxyalprazolam Glucuronide [periplasm] + H+ [periplasm] -> Alpha-Hydroxyalprazolam Glucuronide [cytosol] + H+ [cytosol]

206. beta-glucuronidase reaction product export Alpha-Hydroxyalprazolam, periplasmatic
   Alpha-Hydroxyalprazolam [cytosol] -> Alpha-Hydroxyalprazolam [periplasm]

207. Alpha-Hydroxyalprazolam diffusion extracellular to periplasm
   Alpha-Hydroxyalprazolam [extracellular space] <-> Alpha-Hydroxyalprazolam [periplasm]

208. Desmethylalfentanil Glucuronide (AM14 Glucuronide) diffusion extracellular to periplasm
   Desmethylalfentanil Glucuronide (AM14 Glucuronide) [extracellular space] <-> Desmethylalfentanil Glucuronide (AM14 Glucuronide) [periplasm]

209. Glucuronate transport in via proton symport Desmethylalfentanil Glucuronide (AM14 Glucuronide), periplasmatic
   Desmethylalfentanil Glucuronide (AM14 Glucuronide) [periplasm] + H+ [periplasm] -> Desmethylalfentanil Glucuronide (AM14 Glucuronide) [cytosol] + H+ [cytosol]

210. beta-glucuronidase reaction product export Desmethylalfentanil (AM14), periplasmatic
   Desmethylalfentanil (AM14) [cytosol] -> Desmethylalfentanil (AM14) [periplasm]

211. Desmethylalfentanil (AM14) diffusion extracellular to periplasm
   Desmethylalfentanil (AM14) [extracellular space] <-> Desmethylalfentanil (AM14) [periplasm]

212. beta-glucuronidase reaction product export AM1c (cyclosporine), periplasmatic
   AM1c (cyclosporine) [cytosol] -> AM1c (cyclosporine) [periplasm]

213. AM1c (cyclosporine) diffusion extracellular to periplasm
   AM1c (cyclosporine) [extracellular space] <-> AM1c (cyclosporine) [periplasm]

214. AM1c-glucuronide (cyclosporine) diffusion extracellular to periplasm
   AM1c-glucuronide (cyclosporine) [extracellular space] <-> AM1c-glucuronide (cyclosporine) [periplasm]

215. Glucuronate transport in via proton symport AM1c-glucuronide (cyclosporine), periplasmatic
   AM1c-glucuronide (cyclosporine) [periplasm] + H+ [periplasm] -> AM1c-glucuronide (cyclosporine) [cytosol] + H+ [cytosol]

216. N-(4-Hydroxyphenyl)Propanamide Glucuronide (AM5 Glucuronide) diffusion extracellular to periplasm
   N-(4-Hydroxyphenyl)Propanamide Glucuronide (AM5 Glucuronide) [extracellular space] <-> N-(4-Hydroxyphenyl)Propanamide Glucuronide (AM5 Glucuronide) [periplasm]

217. Glucuronate transport in via proton symport N-(4-Hydroxyphenyl)Propanamide Glucuronide (AM5 Glucuronide), periplasmatic
   N-(4-Hydroxyphenyl)Propanamide Glucuronide (AM5 Glucuronide) [periplasm] + H+ [periplasm] -> N-(4-Hydroxyphenyl)Propanamide Glucuronide (AM5 Glucuronide) [cytosol] + H+ [cytosol]

218. beta-glucuronidase reaction product export N-(4-Hydroxyphenyl)Propanamide (AM5), periplasmatic
   N-(4-Hydroxyphenyl)Propanamide (AM5) [cytosol] -> N-(4-Hydroxyphenyl)Propanamide (AM5) [periplasm]

219. N-(4-Hydroxyphenyl)Propanamide (AM5) diffusion extracellular to periplasm
   N-(4-Hydroxyphenyl)Propanamide (AM5) [extracellular space] <-> N-(4-Hydroxyphenyl)Propanamide (AM5) [periplasm]

220. Desmethylnoralfentanil Glucuronide (AM6 Glucuronide) diffusion extracellular to periplasm
   Desmethylnoralfentanil Glucuronide (AM6 Glucuronide) [extracellular space] <-> Desmethylnoralfentanil Glucuronide (AM6 Glucuronide) [periplasm]

221. Glucuronate transport in via proton symport Desmethylnoralfentanil Glucuronide (AM6 Glucuronide), periplasmatic
   Desmethylnoralfentanil Glucuronide (AM6 Glucuronide) [periplasm] + H+ [periplasm] -> Desmethylnoralfentanil Glucuronide (AM6 Glucuronide) [cytosol] + H+ [cytosol]

222. beta-glucuronidase reaction product export Desmethylnoralfentanil (AM6), periplasmatic
   Desmethylnoralfentanil (AM6) [cytosol] -> Desmethylnoralfentanil (AM6) [periplasm]

223. Desmethylnoralfentanil (AM6) diffusion extracellular to periplasm
   Desmethylnoralfentanil (AM6) [extracellular space] <-> Desmethylnoralfentanil (AM6) [periplasm]

224. Carboxylamiodarone Glucuronide (M19) diffusion extracellular to periplasm
   Carboxylamiodarone Glucuronide (M19) [extracellular space] <-> Carboxylamiodarone Glucuronide (M19) [periplasm]

225. Glucuronate transport in via proton symport Carboxylamiodarone Glucuronide (M19), periplasmatic
   Carboxylamiodarone Glucuronide (M19) [periplasm] + H+ [periplasm] -> Carboxylamiodarone Glucuronide (M19) [cytosol] + H+ [cytosol]

226. beta-glucuronidase reaction product export Carboxylamiodarone (M12), periplasmatic
   Carboxylamiodarone (M12) [cytosol] -> Carboxylamiodarone (M12) [periplasm]

227. Carboxylamiodarone (M12) diffusion extracellular to periplasm
   Carboxylamiodarone (M12) [extracellular space] <-> Carboxylamiodarone (M12) [periplasm]

228. Amiodarone Glucuronide (M16) diffusion extracellular to periplasm
   Amiodarone Glucuronide (M16) [extracellular space] <-> Amiodarone Glucuronide (M16) [periplasm]

229. Glucuronate transport in via proton symport Amiodarone Glucuronide (M16), periplasmatic
   Amiodarone Glucuronide (M16) [periplasm] + H+ [periplasm] -> Amiodarone Glucuronide (M16) [cytosol] + H+ [cytosol]

230. beta-glucuronidase reaction product export Amiodarone, periplasmatic
   Amiodarone [cytosol] -> Amiodarone [periplasm]

231. Amiodarone diffusion extracellular to periplasm
   Amiodarone [extracellular space] <-> Amiodarone [periplasm]

232. Amantadine M6 Glucuronide diffusion extracellular to periplasm
   Amantadine M6 Glucuronide [extracellular space] <-> Amantadine M6 Glucuronide [periplasm]

233. Glucuronate transport in via proton symport Amantadine M6 Glucuronide, periplasmatic
   Amantadine M6 Glucuronide [periplasm] + H+ [periplasm] -> Amantadine M6 Glucuronide [cytosol] + H+ [cytosol]

234. beta-glucuronidase reaction product export Oxidation Product Of M3 M6, periplasmatic
   Oxidation Product Of M3 M6 [cytosol] -> Oxidation Product Of M3 M6 [periplasm]

235. Oxidation Product Of M3 M6 diffusion extracellular to periplasm
   Oxidation Product Of M3 M6 [extracellular space] <-> Oxidation Product Of M3 M6 [periplasm]

236. 4-Aminobenzoylglycine Glucuronide diffusion extracellular to periplasm
   4-Aminobenzoylglycine Glucuronide [extracellular space] <-> 4-Aminobenzoylglycine Glucuronide [periplasm]

237. Glucuronate transport in via proton symport 4-Aminobenzoylglycine Glucuronide, periplasmatic
   4-Aminobenzoylglycine Glucuronide [periplasm] + H+ [periplasm] -> 4-Aminobenzoylglycine Glucuronide [cytosol] + H+ [cytosol]

238. beta-glucuronidase reaction product export 4-Aminobenzoylglycine, periplasmatic
   4-Aminobenzoylglycine [cytosol] -> 4-Aminobenzoylglycine [periplasm]

239. 4-Aminobenzoylglycine diffusion extracellular to periplasm
   4-Aminobenzoylglycine [extracellular space] <-> 4-Aminobenzoylglycine [periplasm]

240. 7-Amino Nitrozepam diffusion extracellular to periplasm
   7-Amino Nitrozepam [extracellular space] <-> 7-Amino Nitrozepam [periplasm]

241. Arabinotriose diffusion extracellular to periplasm
   Arabinotriose [extracellular space] <-> Arabinotriose [periplasm]

242. D-Arabinose diffusion extracellular to periplasm
   D-Arabinose [extracellular space] <-> D-Arabinose [periplasm]

243. D-Arabinose transport via proton symport, periplasmatic
   D-Arabinose [periplasm] + H+ [periplasm] <-> D-Arabinose [cytosol] + H+ [cytosol]

244. L-arabinose diffusion extracellular to periplasm
   L-arabinose [extracellular space] <-> L-arabinose [periplasm]

245. L-arabinose transport via ABC system, periplasmatic, EC 3.6.3.17
   L-arabinose [periplasm] + ATP [cytosol] + H2O [cytosol] -> ADP [cytosol] + L-arabinose [cytosol] + H+ [cytosol] + phosphate [cytosol]

246. Arbutin diffusion extracellular to periplasm
   Arbutin [extracellular space] <-> Arbutin [periplasm]

247. arbutin transport via PEP:Pyr PTS, periplasmatic
   Arbutin [periplasm] + Phosphoenolpyruvate [cytosol] -> Arbutin 6-phosphate [cytosol] + Pyruvate [cytosol]

248. L-arginine diffusion extracellular to periplasm
   L-arginine [extracellular space] <-> L-arginine [periplasm]

249. Y+Lat2 Utilized Transport, periplasmatic
   L-arginine [periplasm] + Ornithine [cytosol] <-> L-arginine [cytosol] + Ornithine [periplasm]

250. ornithine transport via ABC system, periplasmatic, EC 3.6.3.21
   ATP [cytosol] + H2O [cytosol] + Ornithine [periplasm] -> ADP [cytosol] + H+ [cytosol] + Ornithine [cytosol] + phosphate [cytosol]

251. orntithine reversible transport in via proton symport, periplasmatic
   H+ [periplasm] + Ornithine [periplasm] <-> H+ [cytosol] + Ornithine [cytosol]

252. putrescine/ornithine antiporter, periplasmatic
   Ornithine [cytosol] + Putrescine [periplasm] <-> Ornithine [periplasm] + Putrescine [cytosol]

253. Ornithine diffusion extracellular to periplasm
   Ornithine [extracellular space] <-> Ornithine [periplasm]

254. L-aspartate diffusion extracellular to periplasm
   L-aspartate [extracellular space] <-> L-aspartate [periplasm]

255. L-aspartate transport via ABC system, periplasmatic, EC 3.6.3.21
   L-aspartate [periplasm] + ATP [cytosol] + H2O [cytosol] -> ADP [cytosol] + L-aspartate [cytosol] + H+ [cytosol] + phosphate [cytosol]

256. Aspartate transport via proton symport (2 H) irreversible, periplasmatic
   L-aspartate [periplasm] + 2 H+ [periplasm] -> L-aspartate [cytosol] + 2 H+ [cytosol]

257. L-asparate transport via proton symport (3 H), periplasmatic
   L-aspartate [periplasm] + 3 H+ [periplasm] -> L-aspartate [cytosol] + 3 H+ [cytosol]

258. beta-glucuronidase reaction product export atorvastatin-acid, periplasmatic
   atorvastatin-acid [cytosol] -> atorvastatin-acid [periplasm]

259. atorvastatin-acid diffusion extracellular to periplasm
   atorvastatin-acid [extracellular space] <-> atorvastatin-acid [periplasm]

260. atorvastatin-acyl-glucuronide / G2 diffusion extracellular to periplasm
   atorvastatin-acyl-glucuronide / G2 [extracellular space] <-> atorvastatin-acyl-glucuronide / G2 [periplasm]

261. Glucuronate transport in via proton symport atorvastatin-acyl-glucuronide / G2, periplasmatic
   atorvastatin-acyl-glucuronide / G2 [periplasm] + H+ [periplasm] -> atorvastatin-acyl-glucuronide / G2 [cytosol] + H+ [cytosol]

262. atorvastatin-ether-glucuronide -G1 diffusion extracellular to periplasm
   atorvastatin-ether-glucuronide -G1 [extracellular space] <-> atorvastatin-ether-glucuronide -G1 [periplasm]

263. Glucuronate transport in via proton symport atorvastatin-ether-glucuronide -G1, periplasmatic
   atorvastatin-ether-glucuronide -G1 [periplasm] + H+ [periplasm] -> atorvastatin-ether-glucuronide -G1 [cytosol] + H+ [cytosol]

264. atorvastatin-lactone-ether-glucuronide / G3 diffusion extracellular to periplasm
   atorvastatin-lactone-ether-glucuronide / G3 [extracellular space] <-> atorvastatin-lactone-ether-glucuronide / G3 [periplasm]

265. Glucuronate transport in via proton symport atorvastatin-lactone-ether-glucuronide / G3, periplasmatic
   atorvastatin-lactone-ether-glucuronide / G3 [periplasm] + H+ [periplasm] -> atorvastatin-lactone-ether-glucuronide / G3 [cytosol] + H+ [cytosol]

266. beta-glucuronidase reaction product export atorvastatin-lactone, periplasmatic
   atorvastatin-lactone [cytosol] -> atorvastatin-lactone [periplasm]

267. atorvastatin-lactone diffusion extracellular to periplasm
   atorvastatin-lactone [extracellular space] <-> atorvastatin-lactone [periplasm]

268. (R)-3-hydroxybutyrate diffusion extracellular to periplasm
   (R)-3-hydroxybutyrate [extracellular space] <-> (R)-3-hydroxybutyrate [periplasm]

269. Transport of (R)-3-hydroxybutanoate [extraorganism-cytosol](passive), periplasmatic
   (R)-3-hydroxybutyrate [periplasm] <-> (R)-3-hydroxybutyrate [cytosol]

270. Bis-(P-Hydroxy-Phenyl)-Pyridyl-2-Methane Glucuronide diffusion extracellular to periplasm
   Bis-(P-Hydroxy-Phenyl)-Pyridyl-2-Methane Glucuronide [extracellular space] <-> Bis-(P-Hydroxy-Phenyl)-Pyridyl-2-Methane Glucuronide [periplasm]

271. Glucuronate transport in via proton symport Bis-(P-Hydroxy-Phenyl)-Pyridyl-2-Methane Glucuronide, periplasmatic
   Bis-(P-Hydroxy-Phenyl)-Pyridyl-2-Methane Glucuronide [periplasm] + H+ [periplasm] -> Bis-(P-Hydroxy-Phenyl)-Pyridyl-2-Methane Glucuronide [cytosol] + H+ [cytosol]

272. beta-glucuronidase reaction product export (Bis-(P-Hydroxyphenyl)-Pyridyl-2-Methane, periplasmatic
   (Bis-(P-Hydroxyphenyl)-Pyridyl-2-Methane [cytosol] -> (Bis-(P-Hydroxyphenyl)-Pyridyl-2-Methane [periplasm]

273. (Bis-(P-Hydroxyphenyl)-Pyridyl-2-Methane diffusion extracellular to periplasm
   (Bis-(P-Hydroxyphenyl)-Pyridyl-2-Methane [extracellular space] <-> (Bis-(P-Hydroxyphenyl)-Pyridyl-2-Methane [periplasm]

274. beta-glucuronidase reaction product export BILR 355, periplasmatic
   BILR 355 [cytosol] -> BILR 355 [periplasm]

275. BILR 355 diffusion extracellular to periplasm
   BILR 355 [extracellular space] <-> BILR 355 [periplasm]

276. BILR M10 diffusion extracellular to periplasm
   BILR M10 [extracellular space] <-> BILR M10 [periplasm]

277. Glucuronate transport in via proton symport BILR M10, periplasmatic
   BILR M10 [periplasm] + H+ [periplasm] -> BILR M10 [cytosol] + H+ [cytosol]

278. BILR M12 diffusion extracellular to periplasm
   BILR M12 [extracellular space] <-> BILR M12 [periplasm]

279. Glucuronate transport in via proton symport BILR M12, periplasmatic
   BILR M12 [periplasm] + H+ [periplasm] -> BILR M12 [cytosol] + H+ [cytosol]

280. beta-glucuronidase reaction product export BILR M14, periplasmatic
   BILR M14 [cytosol] -> BILR M14 [periplasm]

281. BILR M14 diffusion extracellular to periplasm
   BILR M14 [extracellular space] <-> BILR M14 [periplasm]

282. BILR M15 diffusion extracellular to periplasm
   BILR M15 [extracellular space] <-> BILR M15 [periplasm]

283. Glucuronate transport in via proton symport BILR M15, periplasmatic
   BILR M15 [periplasm] + H+ [periplasm] -> BILR M15 [cytosol] + H+ [cytosol]

284. BILR M16 diffusion extracellular to periplasm
   BILR M16 [extracellular space] <-> BILR M16 [periplasm]

285. Glucuronate transport in via proton symport BILR M16, periplasmatic
   BILR M16 [periplasm] + H+ [periplasm] -> BILR M16 [cytosol] + H+ [cytosol]

286. beta-glucuronidase reaction product export BILR M7, periplasmatic
   BILR M7 [cytosol] -> BILR M7 [periplasm]

287. BILR M7 diffusion extracellular to periplasm
   BILR M7 [extracellular space] <-> BILR M7 [periplasm]

288. Bosentan Glucuronide diffusion extracellular to periplasm
   Bosentan Glucuronide [extracellular space] <-> Bosentan Glucuronide [periplasm]

289. Glucuronate transport in via proton symport Bosentan Glucuronide, periplasmatic
   Bosentan Glucuronide [periplasm] + H+ [periplasm] -> Bosentan Glucuronide [cytosol] + H+ [cytosol]

290. beta-glucuronidase reaction product export Bosentan, periplasmatic
   Bosentan [cytosol] -> Bosentan [periplasm]

291. Bosentan diffusion extracellular to periplasm
   Bosentan [extracellular space] <-> Bosentan [periplasm]

292. Benzamide transport via proton symport, periplasm
   Benzamide [periplasm] + H+ [periplasm] <-> Benzamide [cytosol] + H+ [cytosol]

293. Benzoic Acid Glucuronide diffusion extracellular to periplasm
   Benzoic Acid Glucuronide [extracellular space] <-> Benzoic Acid Glucuronide [periplasm]

294. Glucuronate transport in via proton symport Benzoic Acid Glucuronide, periplasmatic
   Benzoic Acid Glucuronide [periplasm] + H+ [periplasm] -> Benzoic Acid Glucuronide [cytosol] + H+ [cytosol]

295. beta-glucuronidase reaction product export Benzoate, periplasmatic
   benzoate [cytosol] -> benzoate [periplasm]

296. benzoate diffusion extracellular to periplasm
   benzoate [extracellular space] <-> benzoate [periplasm]

297. chenodeoxycholate diffusion extracellular to periplasm
   chenodeoxycholate [extracellular space] <-> chenodeoxycholate [periplasm]

298. calcium(2+) diffusion extracellular to periplasm, EC 3.6.3.8
   calcium(2+) [extracellular space] <-> calcium(2+) [periplasm]

299. Calcium transport via proton antiport, irreversible, periplasmatic
   calcium(2+) [periplasm] + H+ [cytosol] -> calcium(2+) [cytosol] + H+ [periplasm]

300. S-carboxy ibuprofen glucuronide diffusion extracellular to periplasm
   S-carboxy ibuprofen glucuronide [extracellular space] <-> S-carboxy ibuprofen glucuronide [periplasm]

301. Glucuronate transport in via proton symport (in),S-carboxy ibuprofen glucuronide, periplasmatic
   S-carboxy ibuprofen glucuronide [periplasm] + H+ [periplasm] -> S-carboxy ibuprofen glucuronide [cytosol] + H+ [cytosol]

302. beta-glucuronidase reaction product export,S-carboxy ibuprofen, periplasmatic
   S-carboxy ibuprofen [cytosol] -> S-carboxy ibuprofen [periplasm]

303. S-carboxy ibuprofen diffusion extracellular to periplasm
   S-carboxy ibuprofen [extracellular space] <-> S-carboxy ibuprofen [periplasm]

304. Cob(I)alamin diffusion extracellular to periplasm
   Cob(I)alamin [extracellular space] <-> Cob(I)alamin [periplasm]

305. Cob(1)alamin transport via ABC system, periplasmatic, EC 3.6.3.33
   ATP [cytosol] + Cob(I)alamin [periplasm] + H2O [cytosol] -> ADP [cytosol] + Cob(I)alamin [cytosol] + H+ [cytosol] + phosphate [cytosol]

306. Cobalamin secretion, periplasmatic
   Cob(I)alamin [cytosol] -> Cob(I)alamin [periplasm]

307. Cob(II)alamin diffusion extracellular to periplasm
   Cob(II)alamin [extracellular space] <-> Cob(II)alamin [periplasm]

308. Cob(II)alamin transport via ABC system, periplasmatic
   ATP [cytosol] + Cob(II)alamin [periplasm] + H2O [cytosol] -> ADP [cytosol] + Cob(II)alamin [cytosol] + H+ [cytosol] + phosphate [cytosol]

309. Carbamazepine Glucuronide diffusion extracellular to periplasm
   Carbamazepine Glucuronide [extracellular space] <-> Carbamazepine Glucuronide [periplasm]

310. Glucuronate transport in via proton symport Carbamazepine Glucuronide, periplasmatic
   Carbamazepine Glucuronide [periplasm] + H+ [periplasm] -> Carbamazepine Glucuronide [cytosol] + H+ [cytosol]

311. beta-glucuronidase reaction product export Carbamazepine, periplasmatic
   Carbamazepine [cytosol] -> Carbamazepine [periplasm]

312. Carbamazepine diffusion extracellular to periplasm
   Carbamazepine [extracellular space] <-> Carbamazepine [periplasm]

313. cadmium transport out via ABC system, periplasmatic
   ATP [cytosol] + Cadmium [cytosol] + H2O [cytosol] -> ADP [cytosol] + Cadmium [periplasm] + H+ [cytosol] + phosphate [cytosol]

314. Cadmium diffusion extracellular to periplasm
   Cadmium [extracellular space] <-> Cadmium [periplasm]

315. CD6168 Glucuronide diffusion extracellular to periplasm
   CD6168 Glucuronide [extracellular space] <-> CD6168 Glucuronide [periplasm]

316. Glucuronate transport in via proton symport CD6168 Glucuronide, periplasmatic
   CD6168 Glucuronide [periplasm] + H+ [periplasm] -> CD6168 Glucuronide [cytosol] + H+ [cytosol]

317. beta-glucuronidase reaction product export CD6168, periplasmatic
   CD6168 [cytosol] -> CD6168 [periplasm]

318. CD6168 diffusion extracellular to periplasm
   CD6168 [extracellular space] <-> CD6168 [periplasm]

319. L-cysteinylglycine diffusion extracellular to periplasm
   L-cysteinylglycine [extracellular space] <-> L-cysteinylglycine [periplasm]

320. L-cysteinylglycine transport via ABC system, periplasmatic
   ATP [cytosol] + L-cysteinylglycine [periplasm] + H2O [cytosol] -> ADP [cytosol] + L-cysteinylglycine [cytosol] + H+ [cytosol] + phosphate [cytosol]

321. Chloramphenicol 3-Glucuronide diffusion extracellular to periplasm
   Chloramphenicol 3-Glucuronide [extracellular space] <-> Chloramphenicol 3-Glucuronide [periplasm]

322. Glucuronate transport in via proton symport Chloramphenicol 3-Glucuronide, periplasmatic
   Chloramphenicol 3-Glucuronide [periplasm] + H+ [periplasm] -> Chloramphenicol 3-Glucuronide [cytosol] + H+ [cytosol]

323. beta-glucuronidase reaction product export Chloramphenicol, periplasmatic
   Chloramphenicol [cytosol] -> Chloramphenicol [periplasm]

324. Chloramphenicol diffusion extracellular to periplasm
   Chloramphenicol [extracellular space] <-> Chloramphenicol [periplasm]

325. Cholate diffusion extracellular to periplasm
   Cholate [extracellular space] <-> Cholate [periplasm]

326. Citrate diffusion extracellular to periplasm
   Citrate [extracellular space] <-> Citrate [periplasm]

327. citrate transport in via proton symport, periplasmatic
   Citrate [periplasm] + H+ [periplasm] -> Citrate [cytosol] + H+ [cytosol]

328. Citrate transport via succinate antiport, periplasmatic
   Citrate [periplasm] + Succinate [cytosol] <-> Citrate [cytosol] + Succinate [periplasm]

329. succinate transport via proton symport (2 H), periplasmatic
   2 H+ [periplasm] + Succinate [periplasm] -> 2 H+ [cytosol] + Succinate [cytosol]

330. Succinate transport via diffusion, periplasmatic
   Succinate [cytosol] <-> Succinate [periplasm]

331. Succintate transport via proton symport (3 H), periplasmatic
   3 H+ [periplasm] + Succinate [periplasm] -> 3 H+ [cytosol] + Succinate [cytosol]

332. Succinate diffusion extracellular to periplasm
   Succinate [extracellular space] <-> Succinate [periplasm]

333. Carboxycelecoxib Glucuronide diffusion extracellular to periplasm
   Carboxycelecoxib Glucuronide [extracellular space] <-> Carboxycelecoxib Glucuronide [periplasm]

334. Glucuronate transport in via proton symport Carboxycelecoxib Glucuronide, periplasmatic
   Carboxycelecoxib Glucuronide [periplasm] + H+ [periplasm] -> Carboxycelecoxib Glucuronide [cytosol] + H+ [cytosol]

335. beta-glucuronidase reaction product export Carboxycelecoxib, periplasmatic
   Carboxycelecoxib [cytosol] -> Carboxycelecoxib [periplasm]

336. Carboxycelecoxib diffusion extracellular to periplasm
   Carboxycelecoxib [extracellular space] <-> Carboxycelecoxib [periplasm]

337. Celecoxib Glucuronide diffusion extracellular to periplasm
   Celecoxib Glucuronide [extracellular space] <-> Celecoxib Glucuronide [periplasm]

338. Glucuronate transport in via proton symport Celecoxib Glucuronide, periplasmatic
   Celecoxib Glucuronide [periplasm] + H+ [periplasm] -> Celecoxib Glucuronide [cytosol] + H+ [cytosol]

339. beta-glucuronidase reaction product export Celecoxib, periplasmatic
   Celecoxib [cytosol] -> Celecoxib [periplasm]

340. Celecoxib diffusion extracellular to periplasm
   Celecoxib [extracellular space] <-> Celecoxib [periplasm]

341. beta-glucuronidase reaction product export Clopidogrel Carboxylic Acid, periplasmatic
   Clopidogrel Carboxylic Acid [cytosol] -> Clopidogrel Carboxylic Acid [periplasm]

342. Clopidogrel Carboxylic Acid diffusion extracellular to periplasm
   Clopidogrel Carboxylic Acid [extracellular space] <-> Clopidogrel Carboxylic Acid [periplasm]

343. Clopidogrel Acyl-Beta-D-Glucuronide diffusion extracellular to periplasm
   Clopidogrel Acyl-Beta-D-Glucuronide [extracellular space] <-> Clopidogrel Acyl-Beta-D-Glucuronide [periplasm]

344. Glucuronate transport in via proton symport Clopidogrel Acyl-Beta-D-Glucuronide, periplasmatic
   Clopidogrel Acyl-Beta-D-Glucuronide [periplasm] + H+ [periplasm] -> Clopidogrel Acyl-Beta-D-Glucuronide [cytosol] + H+ [cytosol]

345. Chloride diffusion extracellular to periplasm
   Chloride [extracellular space] <-> Chloride [periplasm]

346. Major Facilitator(MFS) TCDB:2.A.1.14.6, periplasmatic
   Chloride [periplasm] <-> Chloride [cytosol]

347. carbon dioxide diffusion extracellular to periplasm
   CO2 [extracellular space] <-> CO2 [periplasm]

348. CO2 Transporter via Diffusion, periplasmatic
   CO2 [periplasm] <-> CO2 [cytosol]

349. Co2+ diffusion extracellular to periplasm
   Co2+ [extracellular space] <-> Co2+ [periplasm]

350. cobalt transport in/out via permease (no H+), periplasmatic
   Co2+ [cytosol] <-> Co2+ [periplasm]

351. L-Carnitine diffusion extracellular to periplasm
   L-Carnitine [extracellular space] <-> L-Carnitine [periplasm]

352. Carnitine/butyrobetaine antiporter, periplasmatic
   L-Carnitine [periplasm] + gamma-butyrobetaine [cytosol] <-> L-Carnitine [cytosol] + gamma-butyrobetaine [periplasm]

353. gamma-butyrobetaine diffusion extracellular to periplasm
   gamma-butyrobetaine [extracellular space] <-> gamma-butyrobetaine [periplasm]

354. beta-glucuronidase reaction product export cerivastatin-M1, periplasmatic
   cerivastatin-M1 [cytosol] -> cerivastatin-M1 [periplasm]

355. cerivastatin-M1 diffusion extracellular to periplasm
   cerivastatin-M1 [extracellular space] <-> cerivastatin-M1 [periplasm]

356. beta-glucuronidase reaction product export cerivastatin-M23, periplasmatic
   cerivastatin-M23 [cytosol] -> cerivastatin-M23 [periplasm]

357. cerivastatin-M23 diffusion extracellular to periplasm
   cerivastatin-M23 [extracellular space] <-> cerivastatin-M23 [periplasm]

358. cytosine diffusion extracellular to periplasm
   cytosine [extracellular space] <-> cytosine [periplasm]

359. cytosine transport in via proton symport, periplasmatic
   cytosine [periplasm] + H+ [periplasm] -> cytosine [cytosol] + H+ [cytosol]

360. crotonobetaine diffusion extracellular to periplasm
   crotonobetaine [extracellular space] <-> crotonobetaine [periplasm]

361. Crotonobetaine transport, periplasmatic
   crotonobetaine [cytosol] -> crotonobetaine [periplasm]

362. Cu2+ diffusion extracellular to periplasm
   Cu2+ [extracellular space] <-> Cu2+ [periplasm]

363. Copper transport via ABC system, periplasmatic
   ATP [cytosol] + Cu2+ [periplasm] + H2O [cytosol] -> ADP [cytosol] + Cu2+ [cytosol] + H+ [cytosol] + phosphate [cytosol]

364. Copper export via ATPase, periplasmatic
   ATP [cytosol] + Cu2+ [cytosol] + H2O [cytosol] -> ADP [cytosol] + Cu2+ [periplasm] + H+ [cytosol] + phosphate [cytosol]

365. cerivastatin-M1-glucuronide diffusion extracellular to periplasm
   cerivastatin-M1-glucuronide [extracellular space] <-> cerivastatin-M1-glucuronide [periplasm]

366. Glucuronate transport in via proton symport cerivastatin-M1-glucuronide, periplasmatic
   cerivastatin-M1-glucuronide [periplasm] + H+ [periplasm] -> cerivastatin-M1-glucuronide [cytosol] + H+ [cytosol]

367. cerivastatin-M23-glucuronide diffusion extracellular to periplasm
   cerivastatin-M23-glucuronide [extracellular space] <-> cerivastatin-M23-glucuronide [periplasm]

368. Glucuronate transport in via proton symport cerivastatin-M23-glucuronide, periplasmatic
   cerivastatin-M23-glucuronide [periplasm] + H+ [periplasm] -> cerivastatin-M23-glucuronide [cytosol] + H+ [cytosol]

369. L-cysteine diffusion extracellular to periplasm
   L-cysteine [extracellular space] <-> L-cysteine [periplasm]

370. L-cysteine reversible transport via proton symport, periplasmatic
   L-cysteine [periplasm] + H+ [periplasm] <-> L-cysteine [cytosol] + H+ [cytosol]

371. Cytidine diffusion extracellular to periplasm
   Cytidine [extracellular space] <-> Cytidine [periplasm]

372. Cytidine Transport in via Proton Symport, Reversible, periplasmatic
   Cytidine [periplasm] + H+ [periplasm] <-> Cytidine [cytosol] + H+ [cytosol]

373. Clonazepam diffusion extracellular to periplasm
   Clonazepam [extracellular space] <-> Clonazepam [periplasm]

374. Deaminated Amiodarone Glucuronide (M14) diffusion extracellular to periplasm
   Deaminated Amiodarone Glucuronide (M14) [extracellular space] <-> Deaminated Amiodarone Glucuronide (M14) [periplasm]

375. Glucuronate transport in via proton symport Deaminated Amiodarone Glucuronide (M14), periplasmatic
   Deaminated Amiodarone Glucuronide (M14) [periplasm] + H+ [periplasm] -> Deaminated Amiodarone Glucuronide (M14) [cytosol] + H+ [cytosol]

376. beta-glucuronidase reaction product export Deaminated Amiodarone (M5), periplasmatic
   Deaminated Amiodarone (M5) [cytosol] -> Deaminated Amiodarone (M5) [periplasm]

377. Deaminated Amiodarone (M5) diffusion extracellular to periplasm
   Deaminated Amiodarone (M5) [extracellular space] <-> Deaminated Amiodarone (M5) [periplasm]

378. 2-deoxyadenosine diffusion extracellular to periplasm
   2-deoxyadenosine [extracellular space] <-> 2-deoxyadenosine [periplasm]

379. deoxyadenosine transport in via proton symport reversible, periplasmatic
   2-deoxyadenosine [periplasm] + H+ [periplasm] <-> 2-deoxyadenosine [cytosol] + H+ [cytosol]

380. Diclofenac Acyl Glucuronide diffusion extracellular to periplasm
   Diclofenac Acyl Glucuronide [extracellular space] <-> Diclofenac Acyl Glucuronide [periplasm]

381. Glucuronate transport in via proton symport Diclofenac Acyl Glucuronide, periplasmatic
   Diclofenac Acyl Glucuronide [periplasm] + H+ [periplasm] -> Diclofenac Acyl Glucuronide [cytosol] + H+ [cytosol]

382. beta-glucuronidase reaction product export Diclofenac, periplasmatic
   Diclofenac [cytosol] -> Diclofenac [periplasm]

383. Diclofenac diffusion extracellular to periplasm
   Diclofenac [extracellular space] <-> Diclofenac [periplasm]

384. deoxycholic acid diffusion extracellular to periplasm
   deoxycholic acid [extracellular space] <-> deoxycholic acid [periplasm]

385. Deoxycytidine diffusion extracellular to periplasm
   Deoxycytidine [extracellular space] <-> Deoxycytidine [periplasm]

386. deoxycytidine transport in via proton symport reversible, periplasmatic
   Deoxycytidine [periplasm] + H+ [periplasm] <-> Deoxycytidine [cytosol] + H+ [cytosol]

387. Di-N-Desethylamiodarone Glucuronide Conjugate (DDEA_Glc)  diffusion extracellular to periplasm
   Di-N-Desethylamiodarone Glucuronide Conjugate (DDEA_Glc) [extracellular space] <-> Di-N-Desethylamiodarone Glucuronide Conjugate (DDEA_Glc) [periplasm]

388. Glucuronate transport in via proton symport Di-N-Desethylamiodarone Glucuronide Conjugate (DDEA_Glc), periplasmatic
   Di-N-Desethylamiodarone Glucuronide Conjugate (DDEA_Glc) [periplasm] + H+ [periplasm] -> Di-N-Desethylamiodarone Glucuronide Conjugate (DDEA_Glc) [cytosol] + H+ [cytosol]

389. beta-glucuronidase reaction product export Di-N-Desethylamiodarone (DDEA), periplasmatic
   Di-N-Desethylamiodarone (DDEA) [cytosol] -> Di-N-Desethylamiodarone (DDEA) [periplasm]

390. Di-N-Desethylamiodarone (DDEA)  diffusion extracellular to periplasm
   Di-N-Desethylamiodarone (DDEA) [extracellular space] <-> Di-N-Desethylamiodarone (DDEA) [periplasm]

391. Desmethylastemozole Glucuronide diffusion extracellular to periplasm
   Desmethylastemozole Glucuronide [extracellular space] <-> Desmethylastemozole Glucuronide [periplasm]

392. Glucuronate transport in via proton symport Desmethylastemozole Glucuronide, periplasmatic
   Desmethylastemozole Glucuronide [periplasm] + H+ [periplasm] -> Desmethylastemozole Glucuronide [cytosol] + H+ [cytosol]

393. beta-glucuronidase reaction product export Desmethylastemizole, periplasmatic
   Desmethylastemizole [cytosol] -> Desmethylastemizole [periplasm]

394. Desmethylastemizole diffusion extracellular to periplasm
   Desmethylastemizole [extracellular space] <-> Desmethylastemizole [periplasm]

395. Gemcitabine diffusion extracellular to periplasm
   Gemcitabine [extracellular space] <-> Gemcitabine [periplasm]

396. Cytidine Deaminase (Gemcitabine), periplasmatic
   Gemcitabine + H2O + H+ -> 2,2-Difluorodeoxyuridine + Ammonium  (periplasm)

397. 2,2-Difluorodeoxyuridine diffusion extracellular to periplasm
   2,2-Difluorodeoxyuridine [extracellular space] <-> 2,2-Difluorodeoxyuridine [periplasm]

398. glycochenodeoxycholate diffusion extracellular to periplasm
   glycochenodeoxycholate [extracellular space] <-> glycochenodeoxycholate [periplasm]

399. Deoxyguanosine diffusion extracellular to periplasm
   Deoxyguanosine [extracellular space] <-> Deoxyguanosine [periplasm]

400. deoxyguanosine transport in via proton symport, periplasmatic
   Deoxyguanosine [periplasm] + H+ [periplasm] -> Deoxyguanosine [cytosol] + H+ [cytosol]

401. 5,6-Dihydro-5-fluorouracil diffusion extracellular to periplasm
   5,6-Dihydro-5-fluorouracil [extracellular space] <-> 5,6-Dihydro-5-fluorouracil [periplasm]

402. 5,6-Dihydro 5-Fluoro Uracil Transport via Faciliated Diffusion, periplasmatic
   5,6-Dihydro-5-fluorouracil [periplasm] <-> 5,6-Dihydro-5-fluorouracil [cytosol]

403. Digoxin 16-Glucuronide diffusion extracellular to periplasm
   Digoxin 16-Glucuronide [extracellular space] <-> Digoxin 16-Glucuronide [periplasm]

404. Glucuronate transport in via proton symport Digoxin 16-Glucuronide, periplasmatic
   Digoxin 16-Glucuronide [periplasm] + H+ [periplasm] -> Digoxin 16-Glucuronide [cytosol] + H+ [cytosol]

405. beta-glucuronidase reaction product export Digoxin, periplasmatic
   Digoxin [cytosol] -> Digoxin [periplasm]

406. Digoxin diffusion extracellular to periplasm
   Digoxin [extracellular space] <-> Digoxin [periplasm]

407. Deoxyinosine diffusion extracellular to periplasm
   Deoxyinosine [extracellular space] <-> Deoxyinosine [periplasm]

408. deoxyinosine transport in via proton symport, periplasmatic
   Deoxyinosine [periplasm] + H+ [periplasm] -> Deoxyinosine [cytosol] + H+ [cytosol]

409. Deleobuvir Glucuronide diffusion extracellular to periplasm
   Deleobuvir Glucuronide [extracellular space] <-> Deleobuvir Glucuronide [periplasm]

410. Glucuronate transport in via proton symport Deleobuvir Glucuronide, periplasmatic
   Deleobuvir Glucuronide [periplasm] + H+ [periplasm] -> Deleobuvir Glucuronide [cytosol] + H+ [cytosol]

411. beta-glucuronidase reaction product export Deleobuvir, periplasmatic
   Deleobuvir [cytosol] -> Deleobuvir [periplasm]

412. Deleobuvir diffusion extracellular to periplasm
   Deleobuvir [extracellular space] <-> Deleobuvir [periplasm]

413. Dimethyl sulfoxide diffusion extracellular to periplasm
   Dimethyl sulfoxide [extracellular space] <-> Dimethyl sulfoxide [periplasm]

414. Dimethyl sulfide diffusion extracellular to periplasm
   Dimethyl sulfide [extracellular space] <-> Dimethyl sulfide [periplasm]

415. beta-glucuronidase reaction product export 5-O-Desmethyl Donepezil, periplasmatic
   5-O-Desmethyl Donepezil [cytosol] -> 5-O-Desmethyl Donepezil [periplasm]

416. 5-O-Desmethyl Donepezil diffusion extracellular to periplasm
   5-O-Desmethyl Donepezil [extracellular space] <-> 5-O-Desmethyl Donepezil [periplasm]

417. beta-glucuronidase reaction product export 6-O-Desmethyldonepezil, periplasmatic
   6-O-Desmethyldonepezil [cytosol] -> 6-O-Desmethyldonepezil [periplasm]

418. 6-O-Desmethyldonepezil diffusion extracellular to periplasm
   6-O-Desmethyldonepezil [extracellular space] <-> 6-O-Desmethyldonepezil [periplasm]

419. Donepezil Metabolite M11 diffusion extracellular to periplasm
   Donepezil Metabolite M11 [extracellular space] <-> Donepezil Metabolite M11 [periplasm]

420. Glucuronate transport in via proton symport Donepezil Metabolite M11, periplasmatic
   Donepezil Metabolite M11 [periplasm] + H+ [periplasm] -> Donepezil Metabolite M11 [cytosol] + H+ [cytosol]

421. Donepezil Metabolite M12 diffusion extracellular to periplasm
   Donepezil Metabolite M12 [extracellular space] <-> Donepezil Metabolite M12 [periplasm]

422. Glucuronate transport in via proton symport Donepezil Metabolite M12, periplasmatic
   Donepezil Metabolite M12 [periplasm] + H+ [periplasm] -> Donepezil Metabolite M12 [cytosol] + H+ [cytosol]

423. Donepezil Metabolite M13 diffusion extracellular to periplasm
   Donepezil Metabolite M13 [extracellular space] <-> Donepezil Metabolite M13 [periplasm]

424. Glucuronate transport in via proton symport Donepezil Metabolite M13, periplasmatic
   Donepezil Metabolite M13 [periplasm] + H+ [periplasm] -> Donepezil Metabolite M13 [cytosol] + H+ [cytosol]

425. Donepezil Metabolite M14 diffusion extracellular to periplasm
   Donepezil Metabolite M14 [extracellular space] <-> Donepezil Metabolite M14 [periplasm]

426. Glucuronate transport in via proton symport Donepezil Metabolite M14, periplasmatic
   Donepezil Metabolite M14 [periplasm] + H+ [periplasm] -> Donepezil Metabolite M14 [cytosol] + H+ [cytosol]

427. beta-glucuronidase reaction product export Donepezil Metabolite M9, periplasmatic
   Donepezil Metabolite M9 [cytosol] -> Donepezil Metabolite M9 [periplasm]